One subsystem of 469616.30 (emmamglass/Bacterial_Pathogens_GENRE_Database), a genome-scale metabolic model of Fusobacterium mortiferum ATCC 9817: 3 reactions and 4 genes.
The model file names no subsystems; reactions are grouped by the subsystem or pathway that their identifiers have in BiGG, VMH, KEGG or MetaCyc, so a group may be only a fragment of its pathway.
The model names genes by KEGG entries, such as fmo:C4N19_13190. These are probably homologs, not this organism's own genes.

1. L-threo-3-Methylaspartate ammonia-lyase, EC 4.3.1.2
   L-threo-3-Methylaspartate -> Mesaconate + NH3  (cytosol)
   Genes: fmo:C4N19_13190

2. L-threo-3-Methylaspartate carboxy-aminomethylmutase, EC 5.4.99.1
   L-threo-3-Methylaspartate <-> L-Glutamate  (cytosol)
   Genes: fmo:C4N19_13185 or fmo:C4N19_13175

3. Succinyl-CoA:citramalate CoA-transferase, EC 2.8.3.7
   S-Citramalate + Succinyl-CoA <-> L-Citramalyl-CoA + Succinate  (cytosol)
   Genes: cag:Cagg_1330

Subsystem: C5-Branched dibasic acid metabolism